Cysteine Metabolism in Rubrobacter radiotolerans RSPS 4
Subsystem of EMBL GEMs Rubrobacter radiotolerans RSPS 4, a genome-scale metabolic model of Rubrobacter radiotolerans RSPS 4. It holds 13 reactions and 15 genes.
The model file names no subsystems; reactions are grouped by the subsystem or pathway that their identifiers have in BiGG, VMH, KEGG or MetaCyc, so a group may be only a fragment of its pathway.

1. Alanyl aminopeptidase (cys-gly) (AMPTASECG), EC 3.4.13.18
   Cys-Gly + H2O -> L-Cysteine + Glycine  (cytosol)
   Genes: WP_038681582.1 or WP_038683036.1

2. Cysteine synthase  Thiosulfate (AHSERL4), EC 2.5.1.47, 2.5.1.49, 4.2.99.8
   O-Acetyl-L-serine + Reduced thioredoxin + Thiosulfate <-> Acetate + L-Cysteine + H+ + Sulfite + Oxidized thioredoxin  (cytosol)
   Genes: WP_038683376.1

3. Cysteine Desulfhydrase (CYSDS), EC 4.4.1.8
   L-Cysteine + H2O -> Hydrogen sulfide + Ammonium + Pyruvate  (cytosol)
   Genes: WP_051589242.1

4. Cysteine synthase (CYSS), EC 2.5.1.65
   O-Acetyl-L-serine + Hydrogen sulfide -> Acetate + L-Cysteine + H+  (cytosol)
   Genes: WP_038682611.1 or WP_038683376.1 or WP_051589403.1

5. Cysteine desulfurase (CYSDSF)
   L-Cysteine -> L-Alanine + Sulfur  (cytosol)
   Genes: WP_051589154.1

6. Cysteine synthase (CYSS_2), EC 2.5.1.47, 2.5.1.65
   O-Acetyl-L-serine + Hydrogen sulfide -> Acetate + L-Cysteine  (cytosol)
   Genes: WP_038683376.1

7. Sulfite reductase  NADPH2 (SULR), EC 1.8.1.2
   5 H+ + 3 NADPH + Sulfite -> 3 H2O + Hydrogen sulfide + 3 NADP+  (cytosol)
   Genes: WP_051589769.1

8. Sulfate adenyltransferase (SADT2), EC 2.7.7.4
   ATP + GTP + H2O + Sulfate -> Adenosine 5'-phosphosulfate + GDP + Phosphate + Diphosphate  (cytosol)
   Genes: WP_038682349.1

9. Adenylyl-sulfate kinase (ADSK), EC 2.7.1.25
   Adenosine 5'-phosphosulfate + ATP -> ADP + H+ + 3'-Phosphoadenylyl sulfate  (cytosol)
   Genes: WP_038680951.1 or WP_038684627.1

10. Phosphoadenylyl-sulfate reductase (thioredoxin) (PAPSR), EC 1.8.4.8
   3'-Phosphoadenylyl sulfate + Reduced thioredoxin -> 2 H+ + Adenosine 3',5'-bisphosphate + Sulfite + Oxidized thioredoxin  (cytosol)
   Genes: WP_038680491.1 or WP_038680948.1

11. 3',5'-bisphosphate nucleotidase (BPNT), EC 3.1.3.7
   H2O + Adenosine 3',5'-bisphosphate -> AMP + Phosphate  (cytosol)
   Genes: WP_038680467.1

12. Serine O-acetyltransferase (SERAT), EC 2.3.1.30
   Acetyl-CoA + L-Serine <-> O-Acetyl-L-serine + CoA  (cytosol)
   Genes: WP_038681318.1

13. O-acetyl-L-serine sulfhydrylase (SLCYSS), EC 2.5.1.47
   O-Acetyl-L-serine + Thiosulfate -> Acetate + S-Sulfo-L-cysteine  (cytosol)
   Genes: WP_038683376.1